Clostridium difficile 630 (csbl/Jenior_CdifficileGENRE_2021): Cysteine and methionine metabolism
Organism: Clostridioides difficile 630
19 reactions and 20 genes.
The model file names no subsystems; reactions are grouped by the subsystem or pathway that their identifiers have in BiGG, VMH, KEGG or MetaCyc, so a group may be only a fragment of its pathway.

1. acetyl-CoA:L-serine O-acetyltransferase, EC 2.3.1.30
   Acetyl-CoA + L-Serine → CoA + O-Acetyl-L-serine  (cytosol)
   Genes: 272563.8.peg.1671

2. O3-acetyl-L-serine:hydrogen-sulfide 2-amino-2-carboxyethyltransferase, EC 2.5.1.47, 2.5.1.65
   H2S + O-Acetyl-L-serine → Acetate + L-Cysteine  (cytosol)
   Genes: 272563.8.peg.1670

3. L-Cysteine hydrogen-sulfide-lyase (deaminating; pyruvate-forming), EC 4.1.99.1, 4.4.1.1, 4.4.1.28
   H2O + L-Cysteine → NH3 + Pyruvate + H+ + H2S  (cytosol)
   Genes: 272563.8.peg.2821 or 272563.8.peg.2860

4. 3-Mercaptopyruvate:cyanide sulfurtransferase, EC 2.8.1.2
   Sulfite + Mercaptopyruvate ⇌ Pyruvate + H2S2O3  (cytosol)
   Genes: 272563.8.peg.318

5. 3-sulfolactate bisulfite-lyase, EC 4.4.1.24
   3-Sulfolactate ⇌ Pyruvate + Sulfite  (cytosol)
   Genes: 272563.8.peg.1191

6. O-acetyl-L-homoserine acetate-lyase (L-homocysteine forming)
   H2S2O3 + O-Acetyl-L-homoserine + trdrd → Acetate + H+ + Sulfite + Homocysteine + trdox  (cytosol)
   Genes: 272563.8.peg.1916

7. 5-Methyltetrahydrofolate:L-homocysteine S-methyltransferase, EC 2.1.1.13
   Homocysteine + 5-Methyltetrahydrofolate ⇌ L-Methionine + Tetrahydrofolate  (cytosol)
   Genes: 272563.8.peg.3768 or 272563.8.peg.1815 or 272563.8.peg.3769

8. ATP:L-methionine S-adenosyltransferase, EC 2.5.1.6
   H2O + ATP + L-Methionine → Phosphate + PPi + S-Adenosyl-L-methionine + H+  (cytosol)
   Genes: 272563.8.peg.146

9. S-adenosyl-L-methionine carboxy-lyase [(5-deoxy-5-adenosyl)(3-aminopropyl)methylsulfonium-forming], EC 4.1.1.50
   S-Adenosyl-L-methionine + H+ → CO2 + S-Adenosylmethioninamine  (cytosol)
   Genes: 272563.8.peg.928

10. S-Adenosylmethioninamine:putrescine 3-aminopropyltransferase, EC 2.5.1.16
   Putrescine + S-Adenosylmethioninamine → H+ + 5-Methylthioadenosine + Spermidine  (cytosol)
   Genes: 272563.8.peg.929

11. Methylthioadenosine methylthioribohydrolase, EC 3.2.2.16, 3.2.2.9
   H2O + 5-Methylthioadenosine → Adenine + 5-Methylthio-D-ribose  (cytosol)

12. S-Adenosyl-L-homocysteine hydrolase, EC 3.3.1.1
   H2O + S-Adenosyl-homocysteine ⇌ Homocysteine + Adenosine  (cytosol)
   Genes: 272563.8.peg.1498 or 272563.8.peg.3805

13. O-acetyl-L-homoserine:hydrogen sulfide S-(3-amino-3-carboxypropyl)transferase, EC 2.5.1.49, 4.2.99.10
   H2S + O-Acetyl-L-homoserine → Acetate + Homocysteine  (cytosol)
   Genes: 272563.8.peg.1916

14. O4-succinyl-L-homoserine:hydrogen sulfide S-(3-amino-3-carboxypropyl)transferase, EC 2.5.1.-, 2.5.1.48
   2 H+ + H2S + O-Succinyl-L-homoserine → Succinate + Homocysteine  (cytosol)
   Genes: 272563.8.peg.1916

15. S-Adenosyl-L-homocysteine homocysteinylribohydrolase, EC 3.2.2.9
   H2O + S-Adenosyl-homocysteine → Adenine + S-Ribosylhomocysteine  (cytosol)
   Genes: 272563.8.peg.2697 or 272563.8.peg.2734

16. Acetyl-CoA:L-homoserine O-acetyltransferase, EC 2.3.1.31
   Acetyl-CoA + L-Homoserine → CoA + O-Acetyl-L-homoserine  (cytosol)
   Genes: 272563.8.peg.2138

17. 3-Mercaptolactate:NAD+ oxidoreductase, EC 1.1.1.27
   NAD + 3-Mercaptolactate ⇌ NADH + H+ + Mercaptopyruvate  (cytosol)
   Genes: 272563.8.peg.2278

18. cysteine sulfinic acid deaminase, EC 1.4.1.-
   H2O + NAD + 3-Sulfinoalanine ⇌ NADH + NH3 + H+ + 3-Sulfinopyruvate  (cytosol)

19. Succinyl-CoA:L-homoserine O-succinyltransferase, EC 2.3.1.46
   Succinyl-CoA + L-Homoserine → CoA + O-Succinyl-L-homoserine  (cytosol)
   Genes: 272563.8.peg.1917

Genes: 272563.8.peg.1671, 272563.8.peg.1670, 272563.8.peg.1916, 272563.8.peg.2821, 272563.8.peg.2860, 272563.8.peg.2697, 272563.8.peg.2734, 272563.8.peg.146, 272563.8.peg.318, 272563.8.peg.2138, 272563.8.peg.2278, 272563.8.peg.1191, 272563.8.peg.3768, 272563.8.peg.1815, 272563.8.peg.3769, 272563.8.peg.929, 272563.8.peg.1498, 272563.8.peg.3805, 272563.8.peg.1917, 272563.8.peg.928